Nitrogen metabolism in Clostridioides difficile 70 100 2010
Subsystem of AGORA2 Clostridioides difficile 70 100 2010, a genome-scale metabolic model of Clostridioides difficile 70 100 2010, version 2.01. It holds 5 reactions and 3 genes.

1. NADH:hydroxylamine oxidoreductase (HAMNOR)
   H2O + NAD+ + Ammonium <=> 2 H+ + Hydroxylamine + NADH  (cytosol)
   Genes: HMPREF9945_RS17150 or hcp

2. nitrate reductase NADH (NTRARx), EC 1.7.1.1
   H+ + NADH + Nitrate => H2O + NAD+ + Nitrite  (cytosol)
   Genes: 1002369.4.429_36.peg

3. Ferredoxin--nitrite reductase, irreversible (FDOXRi)
   6 Reduced ferredoxin + 4 H+ + 2 Nitrite => 6 Oxidized ferredoxin + 4 H2O + 2 Ammonium  (cytosol)

4. nitrite Reductase (Menaquinole-8) (NTRIR4)
   2 H+ + 3 Menaquinol 8 + Nitrite => 2 H2O + 3 Menaquinone 8 + Ammonium  (cytosol)
   MetaNetX MNXR83474

5. nitrate reductase NADPH (NTRARy), EC 1.7.1.3
   H+ + NADPH + Nitrate => H2O + NADP+ + Nitrite  (cytosol)
   Genes: 1002369.4.429_36.peg
   MetaNetX MNXR6576